Pentose phosphate pathway in an organism or community that the file does not name
Subsystem of E. coli iJR904 (bioasp/meneco-pp), a genome-scale metabolic model of an organism or community that the file does not name. It holds 6 reactions.
The model file names no subsystems; reactions are grouped by the subsystem or pathway that their identifiers have in BiGG, VMH, KEGG or MetaCyc, so a group may be only a fragment of its pathway.

reaction | equation | compartment | EC | gene rule | PMID
6-phosphogluconate dehydratase | 6-Phospho-D-gluconate → 2-Dehydro-3-deoxy-D-gluconate 6-phosphate + H2O | cytosol | 4.2.1.12 | - | -
2-dehydro-3-deoxy-phosphogluconate aldolase | 2-Dehydro-3-deoxy-D-gluconate 6-phosphate → Pyruvate + Glyceraldehyde 3-phosphate | cytosol | 4.1.2.14, 4.1.2.55 | - | -
Transaldolase | Glyceraldehyde 3-phosphate + Sedoheptulose 7-phosphate ⇌ D-Fructose 6-phosphate + D-Erythrose 4-phosphate | cytosol | 2.2.1.2 | - | -
Transketolase | D-Erythrose 4-phosphate + xu5p-D ⇌ D-Fructose 6-phosphate + Glyceraldehyde 3-phosphate | cytosol | 2.2.1.1 | - | -
Ribose-5-phosphate isomerase | Alpha-D-Ribose 5-phosphate ⇌ ru5p-D | cytosol | 5.3.1.6 | - | -
Ribulose 5-phosphate 3-epimerase | ru5p-D ⇌ xu5p-D | cytosol | 5.1.3.1 | - | -